One subsystem of SRR9220435.asm1 (Gibbons-Lab/2021_microbiome_course_data), a genome-scale metabolic model of an organism or community that the file does not name: 23 reactions.
The model file names no subsystems; reactions are grouped by the subsystem or pathway that their identifiers have in BiGG, VMH, KEGG or MetaCyc, so a group may be only a fragment of its pathway.

- 1,4-alpha-D-glucan [extracellular space] → 1,4-alpha-D-glucan [periplasm]. 1,4-alpha-D-glucan transport via diffusion (extracellular to periplasm) irreversible (EC 2.4.1.161), no gene assigned.
- 2,5-diketo-D-gluconate [extracellular space] ⇌ 2,5-diketo-D-gluconate [periplasm]. 2 5 diketo D gluconate transport via diffusion  extracellular to periplasm, no gene assigned.
- 3-Oxoadipate [extracellular space] ⇌ 3-Oxoadipate [periplasm]. 3OXOADPt LPAREN ex RPAREN, no gene assigned.
- 3,4-Dihydroxybenzoate [extracellular space] ⇌ 3,4-Dihydroxybenzoate [periplasm]. Protocatechuate outher membrane transport, no gene assigned.
- 4-Hydroxybenzoate [extracellular space] ⇌ 4-Hydroxybenzoate [periplasm]. 4-Hydroxybenzoate transport (extracellular), no gene assigned.
- 4 Oxopentanoate [extracellular space] ⇌ 4 Oxopentanoate [periplasm]. 4 Oxopentanoate transport via diffusion, no gene assigned.
- Benzyl alcohol [periplasm] ⇌ Benzyl alcohol [extracellular space]. Benzyl alcohol transport via diffusion (extraorganism to periplasm), no gene assigned.
- Carbon monoxide [extracellular space] ⇌ Carbon monoxide [periplasm]. Co transport via diffusion (extracellular to periplasm), spontaneous (no gene).
- Creatine cytosol [extracellular space] ⇌ Creatine cytosol [periplasm]. Creatine transport via diffusion  extracellular to periplasm, no gene assigned.
- Creatinine [extracellular space] ⇌ Creatinine [periplasm]. Creatinine transport via diffusion  extracellular to periplasm, no gene assigned.
- Fe(III)dicitrate [extracellular space] + H+ [periplasm] → Fe(III)dicitrate [periplasm] + H+ [cytosol]. Ferric-dicitrate transport via ton system (extracellular), no gene assigned.
- Fe-enterobactin [extracellular space] + H+ [periplasm] → Fe-enterobactin [periplasm] + H+ [cytosol]. Fe-enterobactin transport via ton system (extracellular), no gene assigned.
- Glutarate [extracellular space] ⇌ Glutarate [periplasm]. Glutarate transport via diffusion  extracellular to periplasm, no gene assigned.
- Bicarbonate [extracellular space] ⇌ Bicarbonate [periplasm]. Bicarbonate transport via diffusion (extracellular to periplasm), no gene assigned.
- Maltose [extracellular space] → Maltose [periplasm]. MaltoseMaltotriose transport via diffusion (extracellular to periplasm) irreversible, no gene assigned.
- Phenylethyl alcohol [extracellular space] ⇌ Phenylethyl alcohol [periplasm]. Phenylethanol transport difusion, no gene assigned.
- 3 hydroxydecanoic acid [periplasm] ⇌ 3 hydroxydecanoic acid [extracellular space]. R 3 Hydroxy acid transport diffusion C100  extracellular to periplasm, no gene assigned.
- 3 Hydroxy 4Z decenic acid [periplasm] ⇌ 3 Hydroxy 4Z decenic acid [extracellular space]. R 3 Hydroxy acid transport diffusion C101  extracellular to periplasm, no gene assigned.
- 3 Hydroxytetradecanoic acid [periplasm] ⇌ 3 Hydroxytetradecanoic acid [extracellular space]. R 3 Hydroxy acid transport diffusion C140  extracellularperiplasm, no gene assigned.
- 3 hydroxyhexanoic acid [periplasm] ⇌ 3 hydroxyhexanoic acid [extracellular space]. R 3 Hydroxy acid transport diffusion C60  extracellular to periplasm, no gene assigned.
- H+ [periplasm] + Salmochelin-S4-Fe-III [extracellular space] → H+ [cytosol] + Salmochelin-S4-Fe-III [periplasm]. Salmochelin S4 Fe III transport via ton system extracellular, no gene assigned.
- 2 4 6 Trinitrotoluene [extracellular space] → 2 4 6 Trinitrotoluene [periplasm]. Trinitrotoluene transport via diffusion  extracellular to periplasm  irreversible, no gene assigned.
- Uridine [extracellular space] ⇌ Uridine [periplasm]. Uridine transport via diffusion (extracellular to periplasm), no gene assigned.

Subsystem: Transport, Outer Membrane